One subsystem of Erysipelothrix_0 (cgj-tang/MAMBO_MCMC_run), a genome-scale metabolic model of Erysipelothrix rhusiopathiae ATCC 19414: 3 reactions and 1 gene.
The model file names no subsystems; reactions are grouped by the subsystem or pathway that their identifiers have in BiGG, VMH, KEGG or MetaCyc, so a group may be only a fragment of its pathway.

reaction | equation | compartment | EC | gene rule | PMID
acetyl CoA propanoyl CoA 2 C acetyltransferase | Acetyl-CoA + Propionyl-CoA <=> CoA + 2-Methylacetoacetyl-CoA | cytosol_0 | 2.3.1.16, 2.3.1.9 | fig|525280.3.peg.139 | -
L-Leucine:2-oxoglutarate aminotransferase | 2-Oxoglutarate + L-Leucine => L-Glutamate + 4MOP | cytosol_0 | 2.6.1.42, 2.6.1.6, 2.6.1.67 | unknown gene | -
L-Isoleucine:2-oxoglutarate aminotransferase | 2-Oxoglutarate + L-Isoleucine => L-Glutamate + 3MOP | cytosol_0 | 2.6.1.42 | unknown gene | -

Subsystem: Valine, leucine and isoleucine degradation